recon3d_qflux_pre190612 (kemplab/FBA-pipeline): Exchange/demand reaction (part 5 of 5)
Organism: Homo sapiens
1972 reactions and 40 genes.

Boundary reactions, extracellular space, both ways: 5,6-Epoxy-8,11,14-eicosatrienoic Acid; 11,12-Epoxyeicosatrienoic Acid; 14,15-Epoxy-5,8,11-Eicosatrienoic Acid; 9,10-Epoxyoctadecenoic acid (9(10)-EpOME); (9Z)-12,13-Epoxyoctadecenoic acid (12(13)-EpOME); 6-Oxo-Prostaglandin F1Alpha; 5Beta-Cholestane-3Alpha,7Alpha,12Alpha,24S,25-Pentol; 8-Dehydrocholesterol; N-Acetyl-L-Alanine; N-Acetyl-L-Asparagine; Beta-Hydroxy-Beta-Methylbutyrate; 3-O-Methyldopa; 6-Trans-Leukotriene B4 (5S,12R-Dihydroxy-6E,8E,10E,14Z-Eicosatetraenoic Acid); 15-Hydroxy-(8Z,11Z,13E)-Eicosatrienoate; 15-Deoxy-Pgd2; Androsterone Sulfate; 5,12,20-Trihete; 15(S)-(15R)-15-Hydroxyeicosa-5Z,8Z,11Z,13E,17Z-Pentaenoate; Leukotriene B5; 14,15-Dihete; Cortisone; C12:0-Ethanolamide, Didecanoyl Ethanolamide; Dihomo-Gamma-Linolenoyl Ethanolamide; Docosahexaenoyl Ethanolamide; Docosatetraenoyl Ethanolamide (22:4, Delta 7, 10, 13, 16); Dodecanedioic Acid; Elaidic carnitine; N-Formimidoyl-L-Glutamate; Malonate; Methylmalonate; Heptadecanoyl Thanolamide (C17:0); Hexadecenoyl Ethanolamide, C16:1-Ethanolamide (Delta 9); Hexadecanediocacid; Homogentisate; Homocarnosine; Homocitrulline; Hexanoyl Coenzyme A (N-C6:0Coenzyme A); W-Carboxy Leukotriene B4; W-Hydroxyl Leukotriene B4; Linoleoyl Ethanolamide; Linoleyl Carnitine; L-Pipecolic Acid; 1-Arachidonoyl Glycerol; 1-Linoleoylglycerol; 1-Oleoylglycerol; 1-Palmitoylglycerol; 1-Stearoylglycerol; (R)-Mevalonate; 1D-Myo-Inositol 1-Phosphate; N-Acetyl-L-Aspartate; N-(Omega)-Hydroxyarginine; Oleoyl Ethanolamide; 1-Arachidonoylglycerophosphoinositol; 1-Palmitoylglycerophosphoinositol; 1-Stearoylglycerophosphoinositol; 2-Linoleoylglycerophosphocholine; 2-Oleoylglycerophosphocholine; 2-Palmitoylglycerophosphocholine; 2-Stearoylglycerophosphocholine; 1-Arachidonoyl-Glycero-3-Phosphocholine; 1-Docosahexaenoylglycerophosphocholine; 1-Eicosadienoylglycerophosphocholine (Delta 11,14); 1-Eicosatrienoylglycerophosphocholine (Delta 11, 14, 17); 1-Heptadecanoylglycerophosphocholine; 1-Linoleoylglycerophosphocholine (Delta 9,12); 1-Myristoylglycerophosphocholine; 1-Pentadecanoylglycerophosphocholine, Sn1-Lpc (15:0); 1-Octadeca-Trienoylglycerophosphocholine, Sn1-Lpc (18:3, Delta 9, 12, 15); 1-Octadeca-Trienoylglycerophosphocholine, Sn1-Lpc (18:3, Delta 6, 9, 12); 1-Nonadecanoylglycerophosphocholine, Sn1-Lpc (19:0); 1-Eicosenoylglycerophosphocholine (Delta 11) ,Sn1-Lpc (20:1); 1-Dihomo-Linolenoylglycerophosphocholine (20:3, Delta 8, 11, 14), Lysopc A C20:3; 1-Eicosatetraenoylglycerophosphocholine (Delta 8, 11, 14, 17), Sn1-Lpc (20:4); 1-Eicosapentenoylglycerophosphocholine (Delta 5, 8, 11, 14, 17), Sn1-Lpc (20:5); 1-Docosatetraenoylglycerophosphocholine (Delta 7, 10, 13, 16), Sn1-Lpc (22:4); 1-Docosapentenoylglycerophosphocholine (Delta 7, 10, 13, 16, 19), Sn1-Lpc (22:5)-W3; 1-Docosapentenoylglycerophosphocholine (Delta 4, 7, 10, 13, 16), Sn1-Lpc (22:5)-W6; 1-Docosahexenoylglycerophosphocholine (Delta 4, 7, 10, 13, 16, 19), Sn1-Lpc (22:6); 1-Lignocericylglycerophosphocholine (24:0), Lysopc A C24; Lysopc A C26:1 (Delta 5); Lysopc A C28:0; Lysopc A C28:1 (Delta 5); 1-Oleoylglycerophosphocholine (Delta 9); 1-Palmitoylglycerophosphocholine; 1-Palmitoleoylglycerophosphocholine (Delta 9); 1-Stearoylglycerophosphocholine; Erythro-5-Hydroxy-L-Lysine; 1-Didecanoylglycerophosphoethanolamine (C12:0 Pe); 1-Tridecanoylglycerophosphoethanolamine (C13:0 Pe); 1-Myristoylglycerophosphoethanolamine (C14:0 Pe); 1-Pentadecanoylglycerophosphoethanolamine (C15:0 Pe); 1-Hexadecenoylglycerophosphoethanolamine (C16:1 Pe, Delta 9); 1-Heptadecanoylglycerophosphoethanolamine (C17:0 Pe); 1-Eicosatrienoylglycerophosphoethanolamine (Delta 11, 14, 17), Lpe (20:3); 1-Docosatetraenoyglycerophosphoethanolamine (22:4, Delta 7, 10, 13, 16); 1-Docosahexenoylglyceroethanolamine (Delta 4, 7, 10, 13, 16, 19), Lpe (22:6); 2-Linoleoylglycerophosphoethanolamine; 1-Arachidonoyl-Sn-Glycero-3-Phosphoethanolamine; 1-Dihomo-Linolenoylglycerophosphoethanolamine (20:3, Delta 8, 11, 14); 1-Linoleoylglycerophosphoethanolamine (Delta 9,12); Pentadecanoyl Thanolamide (C15:0); 1-Oleoylglycerophosphoethanolamine (Delta 9); 1-Palmitoylglycerophosphoethanolamine; 1-Stearoylglycerophosphoethanolamine; Palmitoylethanolamide; L-Saccharopinate; Sebacicacid; Sm (D18:0/24:1), Sphingomyelin; Sm (D18:1/14:0), Sphingomyelin; Sm (D18:1/15:0), Sphingomyelin; Sm (D18:1/16:0), Sphingomyelin; Sm (D18:1/16:1), Sphingomyelin; Sm (D18:1/17:0), Sphingomyelin; Sm (D18:1/18:0), Sphingomyelin; Sm (D18:1/18:1), Sphingomyelin; Sm (D18:1/20:0), Sphingomyelin; Sm (D18:1/20:1), Sphingomyelin; Sm (D18:1/21:0), Sphingomyelin; Sm (D18:1/22:0), Sphingomyelin; Sm (D18:1/22:1), Sphingomyelin; Sm (D18:1/23:0), Sphingomyelin; Sm (D18:0/24:0), Sphingomyelin; Sm (D18:0/25:0), Sphingomyelin; Stearoyl Ethanolamide; Suberic Acid; Cia-5,8, Tetradecadienoic Acid; C14:0-Ethanolamide, Tetradecanoyl Ethanolamide; L-Threonate; N6,N6,N6-Trimethyl-L-Lysine; Tridecanoyl Thanolamide (C13:0); Tetradecenoylcarnitine(5); Thromboxane B2; Urocanate; W-Hydroxyl Arachidonic Acid; 1-Vaccenoyl-Cholesterol, Cholesterol-Ester (18:1, Delta 11); 1-Linoleoyl-Cholesterol, Cholesterol-Ester (18:2, Delta 9, 12); 1-Gamma-Linolenoyl-Cholesterol, Cholesterol-Ester (18:3, Delta 6, 9, 12); Cholesteryl Arachidonate, Cholesterol-Ester (20:4, Delta 5,8,11,14); 1-Timnodnoyl-Cholesterol, Cholesterol-Ester (20:5, Delta 5,8,11,14,17); Cholesteryl Docosahexanoate, Cholesterol-Ester (22:6, Delta 4,7,10,13,16,19); Acetyl Isoleucine (Chemspider Id: 9964364); N-Acetylleucine; Acetylhomoserine; Phenylacetylglycine; Estriol; 3-(3-Hydroxy-Phenyl)Propionate; 3-Methoxytyramine; 5-Amino-4-Oxopentanoate; D-Arabitol; N-Acetyl-L-Glutamate.

Boundary reactions, extracellular space, both ways: Allantoin; 11-Cis-Eicosenoate; (8Z,11Z,14Z)-Eicosatrienoic Acid; Dodecanoic Acid; D-Glycerate; Glycerol 2-Phosphate; Glycolate; L-Cysteic Acid; Oxaloacetate; Phenylacetate; Phenyllactate; O-Phospho-L-Serine; 9E-Tetradecenoic Acid (N-C14:1); 3-Hydroxycinnamic Acid; 3-Hydroxyphenylpropionic Acid (3-Hppa); N-Benzoylglycinate; Phenylacetylglycine; Benzoate; P-Cresol; P-Cresol Sulfate; Indoxyl Sulfate; L-Normetanephrine; Metanephrine; 16Alpha-Hydroxyestrone; Retinal; Maltotetraose; 1-Methylnicotinamide; L-Prolinylglycine; 6,7-Dihydrobiopterin; 5,6,7,8-Tetrahydrobiopterin; Adenosine-5'-Diphosphate-Ribose; Alanyl-Arginyl-Cysteine; Alanyl-Arginyl-Glycine; Alanyl-Asparaginyl-Leucine; Alanyl-Glycyl-Lysine; Alanyl-Histidyl-Alanine; Alanyl-Lysine-Threonine; Arginyl-Alanyl-Alanine; Arginyl-Alanine-Phenylalanine; Arginyl-Alanyl-Threonine; Arginyl-Arginine; Arginyl-Arginyl-Lysine; Arginyl-Arginyl-Metheonine; Arginyl-Cystinyl-Glycine; Arginyl-Cystinyl-Serine; Arginyl-Glutamyl-Glutamate; Arginyl-Glutamyl-Proline; Arginyl-Glycyl-Glycine; Arginyl-Histidyl-Threonine; Arginyl-Leucyl-Phenylalanine; Arginyl-Lysyl-Aspartate; Arginyl-Phenylalanine-Arginine; Arginyl-Prolyl-Methionine; Arginyl-Prolyl-Threonine; Arginyl-Seryl-Serine; Argtyrval; Arginyl-Valyl-Cysteine; Arginyl-Valyl-Tryptophan; Asparaginyl-Asparaginyl-Arginine; Asparaginyl-Cysteinyl-Cysteine; Asparaginyl-Methionyl-Proline; Asparaginyl-Phenylalanyl-Aspartate; Asparaginyl-Phenylalanyl-Cysteine; Asparaginyl-Tyrosyl-Glycine; Asparaginyl-Tyrosyl-Phenylalanine; Asparaginyl-Tyrosyl-Threonine; Asparaginyl-Alanyl-Arginine; Aspartyl-Asparaginyl-Glutamate; Aspartyl-Glutamate; Aspartyl-Glutamyl-Proline; Aspartyl-Glutamyl-Tryptophan; Aspartyl-Histidyl-Cysteine; Aspartyl-Histidyl-Proline; Aspartyl-Lysyl-Glutamate; Aspartyl-Lysyl-Histidine; Aspartyl-Methionyl-Aspartate; Aspartyl-Prolyl-Lysine; Aspartyl-Valyl-Asparagine; Cystyl-Asparaginyl-Methionine; Cystyl-Aspartyl-Phenylalanine; Cystyl-Cysteine; Cystyl-Glutaminyl-Methionine; Cystyl-Glutamyl-Histidine; Cystyl-Glutamyl-Tryptophan; Cystyl-Leucyl-Threonine; Cystyl-Seryl-Methionine; Cystyl-Tyrosyl-Asparagine; Glutaminyl-Asparaginyl-Glutamine; Glutaminyl-Histidyl-Histidine; Glutaminyl-Histidyl-Lysine; Glutaminyl-Lysyl-Lysine; Glutaminyl-Lysyl-Tryptophan; Glutaminyl-Prolyl-Glutamate; Glutaminyl-Tryptophanyl-Glutamate; Glutaminyl-Tyrosyl-Leucine; Glutaminyl-Arginyl-Leucine; Glutaminyl-Asparaginyl-Leucine; Glutamyl-Glutamate; Glutamyl-Isoleucyl-Lysine; Glutamyl-Leucine; Glutamyl-Methionine; Glutamyl-Methioninyl-Histidine; Glutamyl-Threonine; Glutamyl-Threonyl-Lysine; Glutamyl-Tryptophanyl-Alanine; Glycyl-Histidyl-Asparagine; Glycyl-Histidyl-Lysine; Glycyl-Lysyl-Cysteine; Glycyl-Lysyl-Phenylalanine; Glycyl-Tyrosyl-Lysine; Glycyl-Valyl-Histidine; Histidyl-Arginyl-Cysteine; Histidyl-Arginyl-Serine; Histidyl-Aspartate; Histidyl-Cystyl-Cysteine; Histidyl-Glutaminyl-Alanine; Histidyl-Glutamate; Histidyl-Glutamyl-Glutamine; Histidyl-Lysyl-Lysine; Histidyl-Histidyl-Lysine; Histidyl-Lysyl-Alanine; Histidyl-Lysyl-Glutamate; Histidyl-Lysyl-Isoleucine; Histidyl-Lysyl-Threonine; Histidyl-Lysyl-Valine; Histidyl-Methionine; Histidyl-Methionyl-Glutamine; Histidyl-Phenylalanyl-Arginine; Histidyl-Prolyl-Lysine; Histidyl-Tryptophanyl-Histidine; Isoleucyl-Arginyl-Isoleucine; Isoleucyl-Asparaginyl-Histidine; Isolecyl-Aspartate; Isolecyl-Glutaminyl-Glutamate; Isolecyl-Glycyl-Arginine; Isolecyl-Prolyl-Lysine; Isolecyl-Seryl-Arginine; Isolecyl-Tryptophanyl-Tyrosine; Leucyl-Alanyl-Arginine; Leucyl-Asparaginyl-Aspartate; Leucyl-Aspartyl-Lysine; Leucyl-Leucyl-Tryptophan; Leucyl-Proline; Leucyl-Prolyl-Arginine; Leucyl-Seryl-Tryptophan; Leucyl-Tryptophan; Leucyl-Tryptophanyl-Arginine; Leucyl-Tyrosyl-Tyrosine; Leucyl-Valine; Lysyl-Arginyl-Leucine.

Boundary reactions, extracellular space, both ways: Lysyl-Cysteinyl-Histidine; Lysyl-Glutaminyl-Phenylalanine; Lysyl-Glutamyl-Glutamate; Lysyl-Lysyl-Lysine; Lysyl-Phenylalanyl-Isoleucine; Lysyl-Tryptophanyl-Arginine; Lysyl-Tyrosyl-Isoleucine; Lysyl-Valyl-Phenylalanine; Lysyl-Valyl-Tryptophan; Methionyl-Arginyl-Leucine; Methionyl-Asparaginyl-Tyrosine; Methionyl-Glutaminyl-Tyrosine; Methionyl-Glycyl-Arginine; Methionyl-Histidyl-Lysine; Methionyl-Methionyl-Isoleucine; Methionyl-Phenylalanyl-Arginine; Methionyl-Tryptophanyl-Phenylalanine; Phenylalanyl-Asparaginyl-Methionine; Phenylalanyl-Aspartate; Phenylalanyl-Glutaminyl-Phenylalanine; Phenylalanyl-Leucine; Phenylalanyl-Leucyl-Aspartate; Phenylalanyl-Leucyl-Histidine; Phenylalanyl-Lysyl-Alanine; Phenylalanyl-Lysyl-Proline; Phenylalanyl-Phenylalanine; Phenylalanyl-Phenylalaninyl-Asparagine; Phenylalanyl-Phenylalaninyl-Threonine; Phenylalanyl-Prolyl-Arginine; Phenylalanyl-Seryl-Tryptophan; Phenylalanyl-Threonyl-Lysine; Phenylalanyl-Tryptophanyl-Leucine; Phenylalanyl-Tyrosine; Phenylalanyl-Tyrosinyl-Glutamine; Phenylalanyl-Tyrosinyl-Lysine; Prolyl-Arginyl-Aspartate; Prolyl-Arginyl-Cysteine; Prolyl-Asparaginyl-Cysteine; Prolyl-Cysteine; Prolyl-Glutaminyl-Proline; Prolyl-Glutamatsyl-Lysine; Prolyl-Histidine; Prolyl-Histidyl-Tyrosine; Prolyl-Leucyl-Arginine; Prolyl-Lysyl-Proline; Prolyl-Phenylalanine; Prolyl-Prolyl-Arginine; Prolyl-Prolyl-Proline; Prolyl-Tryptophanyl-Lysine; Prolyl-Tryptophanyl-Threonine; Prolyl-Valyl-Glutamine; Seryl-Arginyl-Alanine; Seryl-Arginyl-Tryptophan; Seryl-Cysteinyl-Arginine; Seryl-Glycyl-Glutamate; Seryl-Lysyl-Histidine; Seryl-Phenylalanyl-Lysine; Seryl-Tryptophanyl-Histidine; Threonyl-Arginyl-Tyrosine; Threonyl-Asparaginyl-Tyrosine; Threonyl-Glutaminyl-Glutamate; Threonyl-Glutaminyl-Tyrosine; Threonyl-Histidinyl-Histidine; Threonyl-Isoleucyl-Arginine; Threonyl-Methionyl-Arginine; Threonyl-Phenylalanyl-Arginine; Threonyl-Seryl-Arginine; Threonyl-Threonyl-Arginine; Threonyl-Tyrosyl-Methionine; Tryptophanyl-Alanyl-Proline; Tryptophanyl-Arginyl-Alanine; Tryptophanyl-Aspartyl-Aspartate; Tryptophanyl-Glutaminyl-Glutamine; Tryptophanyl-Glutamyl-Glycine; Tryptophanyl-Glutamyl-Leucine; Tryptophanyl-Glutamyl-Proline; Tryptophanyl-Glutamyl-Tyrosine; Tryptophanyl-Glycyl-Leucine; Tryptophanyl-Glycyl-Phenylalanine; Tryptophanyl-Glycyl-Valine; Tryptophanyl-Histidyl-Methionine; Tryptophanyl-Isoleucyl-Lysine; Tryptophanyl-Isoleucyl-Tryptophan; Tryptophanyl-Leucyl-Valine; Tryptophanyl-Lysine; Tryptophanyl-Methionyl-Arginine; Tryptophanyl-Methionyl-Valine; Tryptophanyl-Phenylalanine; Tryptophanyl-Prolyl-Glycine; Tryptophanyl-Prolyl-Leucine; Tryptophanyl-Prolyl-Valine; Tryptophanyl-Seryl-Tyrosine; Tryptophanyl-Threonyl-Glutamate; Tryptophanyl-Threonyl-Isoleucine; Tryptophanyl-Threonyl-Tyrosine; Tryptophanyl-Tyrosyl-Glutamine; Tryptophanyl-Tyrosyl-Tyrosine; Tryptophanyl-Valyl-Aspartate; Tyrosyl-Alanine; Tyrosyl-Alaninyl-Phenylalanine; Tyrosyl-Arginyl-Glutamate; Tyrosyl-Arginyl-Serine; Tyrosyl-Aspartyl-Arginine; Tyrosyl-Cysteinyl-Glycine; Tyrosyl-Cysteinyl-Threonine; Tyrosyl-Glutamate; Tyrosyl-Leucyl-Arginine; Tyrosyl-Phenylalanyl-Tyrosine; Tyrosyl-Threonine; Tyrosyl-Tryptophanyl-Phenylalanine; Tyrosyl-Tyrosine; Tyrosyl-Valyl-Methionine; Valyl-Arginyl-Glycine; Valyl-Histidyl-Asparagine; Valyl-Leucyl-Phenylalanine; Valyl-Lysyl-Tyrosine; Valyl-Phenylalanyl-Arginine; Valyl-Prolyl-Tryptophan; Valyl-Seryl-Arginine; Valyl-Tryptophanyl-Phenylalanine; Valyl-Tryptophanyl-Valine; Valyl-Valine; Tryptophanyl-Glycyl-Aspartate; Homovanillate; Sphingomyelin; Hexanoate (N-C6:0); L-Homocystine; Core 4; Core 5; Core 7; Core 8; Disialyl-T Antigen; F1Alpha; D-Galactosamine; GlcNac-Alpha-1,4-Core 1; GlcNac-Alpha-1,4-Core 2; Menaquinone-10; Menaquinone-11; Menaquinone-7; Menaquinone-9; De-Fuc Form Of Pa6 (Wo Peptide Linkage); Sialyl-Tn Antigen; Lipoamide; N-Acetyl-D-Galactosamine; N-Acetylneuraminate; Phosphocreatine; Cis-Aconitate; Azelaic Acid; Phosphatidate; O-Methylhippurate.

Boundary reactions, extracellular space, both ways: Phosphorylase-Limit Dextrin (Glycogenin-1,6{4[1,4-Glc], 4[1,4-Glc]}); 3Alpha,7Alpha-Dihydroxy-5Beta-Cholestanate; 3Alpha,7Alpha,12Alpha-Trihydroxy-5Beta-Cholestanoate; 5Beta-Cholestane-3Alpha,7Alpha,26-Triol; 7Alpha-Hydroxycholest-4-En-3-One; 7Alpha,12Alpha-Dihydroxycholest-4-En-3-One; 7-Ketolithocholate; 2-Oxobutanoate; Glutarate; D-Gluconate; Acetoacetate; Adenosine; 2-Oxoglutarate; L-Asparagine; L-Aspartate; Butyrate; Calcium; L-Cysteinylglycine; Chloride; Carbon Dioxide; Cytidine; 2-Deoxyadenosine; Deoxycytidine; Deoxyguanosine; Deoxyinosine; Deoxyuridine; Iron (Fe2+); Iron (Fe3+); Fumarate; D-Galactose; L-Glutamate; Glycine Betaine; Glycylleucine; Glycyl-Phenylalanine; Glycylproline; Proton; Water; L-Isoleucine; Inosine; Potassium; (S)-Lactate; L-Leucine; L-Lysine; (S)-Malate; L-Methionine; Sodium; Nitrite; Oxygen; Ornithine; Orthophosphate; Diphosphate; L-Proline; Riboflavin; L-Serine; Sulfate; Succinate; Thymidine; Urea; Uridine; L-Valine; (R)-Pantothenate; Glycine; L-Cysteine; L-Alanine; L-Histidine; L-Threonine; L-Glutamine; L-Phenylalanine; L-Tyrosine; L-Arginine; Formate; Nicotinate; Indole-3-Acetate; Ammonium; Acetate; N-Acetyl-D-Glucosamine; Citrate; Cytosine; 2-Deoxy-D-Ribose; Ethanolamine; Folate; D-Fructose; Galactitol; D-Glucarate; D-Glucuronate; Glycerol; Hypoxanthine; Maltose; Maltohexaose; Maltotriose; D-Mannose; Putrescine; D-Ribose; Spermidine; Thiamin; L-Tryptophan; Uracil; Xanthine; Aldehydo-D-Xylose; Pyridoxine; Pyridoxal; Pyridoxamine; 4-Hydroxybenzoate; (3,4-Dihydroxyphenyl)Acetate; Propionate; L-Arabinose; D-Glucosamine; Pyruvate; Trehalose; Biotin; Lactose; Adenine; Ethanol; Acetaldehyde; Sucrose; Protoheme; Menaquinone-8; Guanine; 4-Aminobutanoate; Indole; Taurine; Methanethiol; Keto-Phenylpyruvate; Tyramine; 2-Hydroxyphenylacetate; Lanosterol; 3-Methoxy-4-Hydroxymandelate; Glyoxylate; 2-Methylbutyrylglycine; 3-Methylcrotonoylglycine; Isovalerylglycine; N-Acetyl-Tyrosine; Succinylacetone; Vanil-Lactate; N-Acetylvanilalanine; 2-Hydroxy-3-Methyl-Valerate; 2-Hydroxy-Isovalerate; 2-Methyl-3-Hydroxy-Butyrate; 2-Methyl-3-Hydroxy-Valerate; 3-Hydroxy-3-Methyl-Glutarate; 3-Methyl-Glutaconate; 3-Methyl-Glutarate; Propionyl-Glycine; Mevalonate-Lactone; Tiglyl Glycine; 3-Hydroxy-Glutarate; Glutaconate; 3-Hydroxyisovaleric Acid; 3-Hydroxy-Adipate; 3-Hydroxy-Sebacic Acid.

Boundary reactions, extracellular space, both ways: 3-Hydoxy-Suberic Acid; 5-Hydroxyhexanoic Acid; 7-Hydroxy-Octanoate; Ethylmalonic Acid; Hexanoyl-Glycine; Methyl-Succinate; Suberyl-Glycine; 4-Hydroxy-Butyrate; 2-Hydroxy-Isocaproate; 2-Hydroxy-Glutarate; 7Z,10Z-Hexadecadienoic Acid; (Z,Z,Z)-7,10,13-Hexadecatrienoic Acid; Trans-Delta-2-Heptadecanoic Acid; Trans,Cis,Cis-2,11,14-Eicosatrienoic Acid; 5,8,11,14,17-Eicosapentenoic Acid; Isobutyrylglycine; N-Acetyl-L-Cysteine; Agmatine; Trans-4-Coumarate; Succinic Semialdehyde; 15R-Hydroxy-5Z,8Z,11Z,13E,17Z-Eicosapentaenoic Acid; Ecgoninium Methyl Ester; 12 Hydroxy Arachidonic Acid; 18 Hydroxy Arachidonic Acid; Squalene; D-Ornithine; 5-Guanidino-2-Oxopentanoic Acid; Androst-4-Ene-3,17-Dione; 3Beta-Hydroxyandrost-5-En-17-One; 16Alpha-Hydroxydehydroepiandrosterone; 3Alpha-Hydroxy-5Beta-Androstan-17-One; 5Alpha-Androstane-3,17-Dione; 5Alpha-Androstane-3Alpha,17Beta-Diol; Estrone; 2-Hydroxyestrone; 2-Hydroxyestradiol; 2-Methoxyestrone; 2-Methoxyestradiol-17Beta; 21-Hydroxyallopregnanolone; 11-Deoxycortisol; 11-Deoxycorticosterone; Pregnenolone; Allopregnanolone; 17Alpha-Hydroxyprogesterone; 17Alpha-Hydroxypregnenolone; 5Alpha-Pregnane-3,20-Dione; Cholest-5-En-3Beta-Yl Hexadecanoate; Pregnenolone Sulfate; 17Alpha-Hydroxypregnenolone Sulfate; (24S)-24-Hydroxycholesterol; 27-Hydroxycholesterol; 25-Hydroxycholesterol; Desmosterol; Cholesterol Sulfate; 3-Iodo-L-Tyrosine; 3,5-Diiodo-L-Tyrosine; 13-Cis-Retinoate; 9-Cis-Retinoate; 2,5-Dihydroxybenzoate; 3,4-Dihydroxymandelate; Formyl-N-Acetyl-5-Methoxykynurenamine; Peroxynitrite; 18R-Hydroxy-5Z,8Z,11Z,14Z,16E-Eicosapentaenoic Acid; (+-)-5-Hydroxy-6E,8Z,11Z,14Z,17Z-Eicosapentaenoic Acid; 5,15-Dihydroxyeicosatetraenoic Acid; 15-Deoxy-Prostaglandin J2; 11-Dehydrothromboxane B2; 4-Hydroxy-2-Nonenal; Homocysteine Thiolactone; Gamma-L-Glutamyl-L-Cysteine; N(8)-Acetylspermidine; 5-Methoxytryptophol; Melatonin; 6-Hydroxymelatonin; Tryptamine; Picolinic Acid; N-Methylsalsolinol; (-)-Salsolinol; Coproporphyrin I; Uroporphyrin I; Coproporphyrin Iii; N(Tele)-Methylhistaminium; Porphobilinogen; Trimethylenediaminium; Methylammonium; (R)-Propane-1,2-Diol; S-Adenosylmethioninamine; L-Xylulose; D-Xylulose; Malonic Dialdehyde; Sphingosine; Trans-Hexadec-2-Enoyl Carnitine; Imidazol-4-Ylacetate; 5-Hydroxytryptophol; 5,10-Methylenetetrahydrofolate; Protoporphyrin; Ammonioacetone; Quinonoid Dihydrobiopterin; Sphinganine; Selenomethionine; N(1)-Acetylspermidine; Calcitriol; Pristanic Acid; 12,13-Hydroxyoctadec-9(Z)-Enoate; 9,10-Hydroxyoctadec-12(Z)-Enoate; D-Fructose 1,6-Bisphosphate; Cocaine; 5-Amino-2-Oxopentanoic Acid; D-Arginine; Very Low Density Lipoprotein; Intermediate Density Lipoprotein; Low Density Lipoprotein; High Density Lipoprotein; ApoB100; ApoC1; ApoC2; ApoC3; ApoE; Dopamine 4-O-Sulphate; Dopamine-4-O-Glucuronide; Dopamine-3-O-Glucuronide; 4-S-Glutathionyl-5,6-Dihydroxyindoline; 5-S-Cysteinyldopamine; 5-S-Glutathionyl-Dopamine; 6,7-Dihydroxy-1,2,3,4-Tetrahydroisoquinoline; 1,2-Dehydrosalsolinol; Gd3; D-Glucosyl-N-Acylsphingosine; Alpha-N-Acetylneuraminosyl-(2->3)-Beta-D-Galactosyl-(1->4)-Beta-D-Glucosylceramide; Cytidine-5'-Monophosphate-N-Acetyl-Beta-Neuraminate; GalNac-Beta1->4(Neuac-Alpha2->8Neuac2->3)Gal-Beta1->4Glc-Beta1->1'Cer; N-Acetylneuraminosyl-D-Galactosyl-N-Acetyl-D-Galactosaminyl-(N-Acetylneuraminosyl)-D-Galactosyl-D-Glucosylceramide Dianion; 3,4-Dihydroxyphenylethanol; Trichloroethene; Bromobenzene; 7,12-Dimethylbenz[A]Anthracene; 4-(N-Nitrosomethylamino)-1-(3-Pyridyl)-1-Butanone; 1-Nitronaphthalene; 1,1-Dichloroethylene; 1,2-Dibromoethane; Tag-Extraction; Chylomicron; VLDL (Very Low-Density Lipoprotein); HDL (High-Density Lipoprotein); LDL (Low-Density Lipoprotein); Chylomicron-Remnant; VLDL-Remnant (Very Low-Density Lipoprotein); HDL-Remnant (High-Density Lipoprotein); LDL-Remnant (Low-Density Lipoprotein); Phospholipids-Extracellular-Pool.

Boundary reactions, extracellular space, both ways: LPL; Gama-Tocotrienol; Hemoglobin; Apoc-Lysine; 5'-Deoxyadenosine; Eumelanin; D-Glucose; D-Sorbitol; 12-Dehydrocholic acid; 12-Oxodeoxycholic acid; 12oxo-3alpha,7alpha-Dihydroxy-5beta-cholan-24-oic acid; 3-Dehydrochenodeoxychollyc acid; 7oxo-3alpha-hydroxy-5beta-cholan-24-oic acid; 3-Dehydrocholic acid; 3oxo-7alpha,12alpha-Dihydroxy-5beta-cholan-24-oic acid; 3-dehydro-Deoxycholate; 3-dehydro-Lithocholate; 7-Dehydrochenodeoxycholic acid; 7oxo-3alpha-hydroxy-5beta-cholan-24-oic acid; 7-Dehydrocholic acid; 7-Oxodeoxycholic acid; 7oxo-3alpha,12alpha-Dihydroxy-5beta-cholan-24-oic acid; Cholic acid-24glucuronide, CA-24G; Cholic acid 3-sulfate; Chenodeoxycholic acid-24glucuronide, CDCA-24G; Chenodeoxycholic acid-3glucuronide, CDCA-3G; Coprostanol; Deoxycholic acid-24glucuronide, CDA-24G; Deoxycholic acid-3glucuronide, CDA-3G; Deoxycholic acid 3-sulfate; Glycocholic acid 3-sulfate; Glycochenodeoxycholic acid 3-sulfate; Glycodeoxycholic acid 3-sulfate; Glycoursodeoxycholic acid 3-sulfate; Hyocholic acid-24glucuronide, HCA-24G; Hyocholic acid-6glucuronide, HCA-6G; Hyodeoxycholic acid-24glucuronide, HDCA-24G; Hyodeoxycholic acid-6glucuronide, HDCA-6G; Hyocholic acid; gamma-Muricholate; Isochenodeoxycholic acid; 3beta,7alpha-Dihydroxy-5beta-cholanic acid; Isochenodeoxycholic acid; 3beta,7alpha,12alpha-Trihydroxy-5beta-cholanic acid; Lithocholic acid-24glucuronide, CDCA-24G; Lithocholic acid-3glucuronide, CDCA-3G; Lithocholic acid 3-sulfate; Taurocholic acid 3-sulfate; Taurochenodeoxycholic acid 3-sulfate; Taurodeoxycholic acid 3-sulfate; Taurohyocholic acid; N-(3alpha,6alpha,7alpha-Trihydroxy-5beta-cholan-24-oyl)taurine; Tauroursodeoxycholic acid 3-sulfate; Ursocholic acid; 3alpha,7beta,12alpha-Trihydroxy-5beta-cholan-24-oic acid; 3alpha,7beta,12alpha-Trihydroxy-5beta-cholanic acid; 7beta-Hydroxyisocholic acid; 7-Epicholic acid; Ursodeoxycholic acid 3-sulfate; 12-HT or M-VI, 12-hydroxy tacrolimus; 13,31-O-Didesmethyl-tacrolimus; 13-O-desmethyl tacrolimus, 13-DMT or M-I; 1,4-Dihydroxy-midazolam; 13,15-O-didesmethyl tacrolimus; 15, 31-O-Didesmethyl-tacrolimus; 15-DMT or M-III, 15-O-desmethyl tacrolimus; 1-hydroxy S-ibuprofen; 1-hydroxy S-ibuprofen-glucuronide; 1'-OH-midazolam-glucuronide; 1'-OH-midazolam; 2-hydroxy-atorvastatin-acid / ortho-hydroxy-atorvastatin acid; 2-hydroxy-atorvastatin-acyl-glucuronide; 2-hydroxy-atorvastatin-lactone / ortho-hydroxy-atorvastatin lactone; 2-hydroxy-atorvastatin-lactone-glucuronide; 2-hydroxy-R-ibuprofen; 2-hydroxy-S-ibuprofen; 2-hydroxy S-ibuprofen-glucuronide; 31-DMT or M-II, 31-O-desmethyl tacrolimus; 3'-alpha,5'beta-dihydroxy-pravastatin / 3'-alpha5'beta6'beta-trihydroxy pravastatin; 3',5'-dihydrodiol-simvastatin-lactone form; 3-hydroxy R-ibuprofen; 3-hydroxy S-ibuprofen; 3-hydroxy S-ibuprofen-glucuronide; 3''-hydroxy-lovastatin acid form; 3'-S-hydroxy-pravastatin; 3'-S-hydroxy-pravastatin-tetranor; 3'-hydroxy-simvastatin-acid form; 3-alpha-iso-pravastatin; 3-hydroxy-acetaminophen; 4-beta-OH-gliclazide; 4-hydroxy-atorvastatin-acid / para-hydroxy-atorvastatin acid; 4-hydroxy-atorvastatin-lactone / para-hydroxy-atorvastatin lactone; 4-OH-midazolam-glucuronide; 4-OH-midazolam; 3-keto-5,6,-dihydroxy-pravastatin; 5,6-epoxy-3-alpha-iso-pravastatin; 5-hydroxy-fluvastatin; 5-hydroxy-fluvastatin-glucuronide; 6-alpha-OH-gliclazide; 6-beta-OH-gliclazide; 6-beta-OH-gliclazide-glucuronide; 6'-beta-carboxy-simvastatin-acid form; 6-epipravastatin; 6'-beta-hydroxy-lovastatin lactone form; 6'-beta-hydroxy-methyl-simvastatin-acid form; 6'-beta-hydroxy simvastatin acid; 6'-exomethylene-lovastatin-acid form; 6'-exomethylene-lovastatin lactone form; 6-hydroxy-fluvastatin; 6-hydroxy-fluvastatin-glucuronide; 7-alpha-OH-gliclazide; 7-beta-OH-gliclazide; 7-beta-OH-gliclazide-glucuronide; 7-hydroxy-3-alpha-iso-pravastatin; acetaminophen/paracetamol; Acetaminophen glucuronide; acetaminophen-glutathione-conjugate; allopurinol; AM19 (cyclosporine); AM1A4N (cyclosporine); AM1Ac (cyclosporine); AM1A (cyclosporine); AM1AL (cyclosporine); AM1c4N9 (cyclosporine); AM1c9 (cyclosporine); AM1c (cyclosporine); AM1c-glucuronide (cyclosporine); AM1 (cyclosporine); AM4N9 (cyclosporine); AM4N (cyclosporine); AM9 (cyclosporine); atorvastatin-acid; atorvastatin-lactone; R-carboxy ibuprofen; S-carboxy ibuprofen; S-carboxy ibuprofen glucuronide; carboxy-gliclazide; cerivastatin; cerivastatin-M1; cerivastatin-M23; cerivastatin-M24; cyclosporine; cyclosporine-sulphate; cysteine-conjugate-acetaminophen; deoxy-fluvastatin-dinor; N-desisopropyl-fluvastatin; dehydro-gliclazide; desacyl dehydro-pravastatin; 31-O-Desmethyl,19-Hydroxy,37, 39-Epoxy-tacrolimus; fluvastatin; des-isopropyl-dihydro-fluvastatin-tetranor; des-isopropyl-dihydro-fluvastatin-tetranor-glucuronide; glucuronide-conjugate of 3-methoxy-acetaminophen; Gliclazide; glucuronide-thiomethyl-acetaminophen conjugate; ibuprofen-R; ibuprofen-S; ibuprofen acyl glucuronide; 3'-hydroxy-iso-delta-4',5'-hydroxy acid form of lovastatin; Losartan-E3174/ losartan-M6; Losartan; Losartan-N1-glucuronide; Losartan-M1; Losartan-M2; Losartan-M4 (glucuronide derivative).

Boundary reactions, extracellular space, both ways: Losartan-M5; Losartan-N2-glucuronide / Losartan-M7; lovastatin lactone form; Midazolam; Midazolam-glucuronide; acetaminophen-mercapturate-conjugate/N-acetyl-cysteine-acetaminophen; Methyl-hydroxy-gliclazide; N-desmethyl-rosuvastatin; Nifedipine; acid metabolite of nifedipine; lactone form of nifedipine; Nitropyridine metabolite of nifedipine; hydroxy metabolite of nifedipine; oxypurinol; oxypurinol-1-riboside; oxypurinol-7-riboside; des-isoproylpropionic-acid-fluvastatin; pitavastatin; pitavastatin-lactone; pitavastatin-M3; pravastatin; pravastatin glucuronide; rosuvastatin; rosuvastatin-5S-lactone; sulphate-conjugate-3-methoxy-acetaminophen; simvastatin lactone form; simvastatin dihydroxy acid form; sulphate-conjugate of thiomethyl-acetaminophen; sulphate-conjugate-acetaminophen; Tacrolimus; taurine conjugate of S-ibuprofen; threo-isomer of fluvastain; trans-lactone-fluvastatin; Torasemide; Torasemide-M1; Torasemide-M3; Torasemide-M5; triol metabolite of pravastatin; thiomethyl-sulphoxide-acetaminophen-glucuronide; thiomethyl-sulphoxide-acetaminophen-sulphate; Caproic Acid; 1-Alpha,25-Dihydroxyvitamin D2; 2-Arachidonoylglycerol; Tags-Chylomicron-Pool; 1,2-Diacylglycerol-Chylomicron-Pool; Fatty-Acid-Chylomicron-Pool; Monoacylglycerol-Chylomicron-Pool; 1,2-Diacylglycerol-VLDL-Pool; Fatty-Acid-VLDL-Pool; 1-Acylglycerol-VLDL-Pool; Fatty-Acid-Uptake-Pool; 10Z-Heptadecenoic Acid; 11Z,14Z-Eicosadienoic Acid; 11Z,14Z,17Z-Eicosatrienoic Acid; 13Z-Eicosenoic Acid; 13Z-Octadecenoic Acid; 13Z,16Z-Docosadienoic Acid; 7Z-Octadecenoic Acid; 7Z-Tetradecenoic Acid; 10Z,13Z,16Z,19Z-Docosatetraenoic Acid; 10Z,13Z,16Z-Docosatriynoic Acid; 12Z,15Z,18Z,21Z-Tetracosatetraenoic Acid; 13Z,16Z,19Z-Docosatrienoic Acid; 7Z-Hexadecenoic Acid; 8Z,11Z-Eicosadienoic Acid; 9Z-Eicosenoic Acid; 9Z-Heptadecenoic Acid; 11Z-Docosenoic Acid; Heneicosanoic Acid; 5Z,8Z,11Z-Eicosatrienoic Acid; Nonadecanoic Acid; 5Z-Tetradecenoic Acid; Tricosanoic Acid; Tridecanoic Acid; 17Z-Hexacosenoic Acid; Nefa-Blood-Pool-In; Nefa-Blood-Pool-Out; Nonanoic Acid; Smcfa-Blood-Pool; Heptylic Acid; Undecylic Acid; Valeric Acid; Activation-PPARA; Bile-Pc-Pool; 5-L-Gamma-Glutamyl Amino Acid; Carbonic Acid; Benzpyrene; (Gal)1 (GalNAc)1 (GlcNAc)1 (Ser/Thr)1; (GlcNAc)7 (Man)3 (Asn)1; Deoxyinosine-5'-Triphosphate; Hydroxy Nifedipine; Maltoheptaose; Maltohexaose; Maltopentaose; Maltotetraose; Itaconic Acid; Adenosine-5'-Diphosphate-D-Mannose; D-Ribulose; D-Glucose 1,6-Bisphosphate; Hyodesoxycholic Acid; Glycodeoxycholic Acid; Retinyl Palmitate; Li+; Guanidine; Metformin; Quinidine; Magnesium; Cu2+; Cimetidine; Glycophosphatidylinositol (Gpi) Signal Sequence (C-Terminal Peptide); (Gal)4 (Glc)1 (GlcNAc)3 (LFuc)2 (Cer)1; V3(Neuac)2-Gb5Cer ((Gal)3 (GalNAc)1 (Glc)1 (Neu5Ac)2 (Cer)1); ((N-Acetyl-D-Glucosaminyl)5-(Alpha-D-Mannosyl)2-Beta-D-Mannosyl-Diacetylchitobiosyl)-L-Asparagine (Protein); 4 Hydroxy Retinoic Acid; 2-Keto-3-Deoxy-D-Glycero-D-Galactononic Acid; M3Gacpail Prot Heparan Sulfate; Dolichol, Human Liver Homolog.

Boundary reactions, extracellular space, closed by default: Chylomicron Lipoprotein; ({[(mannosyl),(phosphoethanolaminyl)]-dimannosyl},{phosphoethanolaminyl})-mannosyl-glucosaminyl-acylphosphatidylinositol-Protein (M4B).

Boundary reactions, peroxisome, closed by default: Sodium; 15S-Hydroperoxyeicosatetraenoate.